SRR9275463.asm1 (Gibbons-Lab/2021_microbiome_course_data): Alanine, aspartate and glutamate metabolism
Organism: an organism or community that the file does not name
3 reactions and 2 genes.
The model file names no subsystems; reactions are grouped by the subsystem or pathway that their identifiers have in BiGG, VMH, KEGG or MetaCyc, so a group may be only a fragment of its pathway.

reaction | equation | compartment | EC | gene rule | PMID
3-Aminopropanoate 2-oxoglutarate aminotransferase | 2-Oxoglutarate + Beta-Alanine ⇌ L-Glutamate + Malonate semialdehyde | cytosol | - | k141_69_49 | -
MSADC | H+ + Malonate semialdehyde ⇌ Acetaldehyde + CO2 | cytosol | - | - | -
Aspartate 4-decarboxylase | L-Aspartate + H+ → L-Alanine + CO2 | cytosol | 4.1.1.12 | k141_77_197 | -

Genes: k141_69_49, k141_77_197